A KEGG organism pathway
Organism: Escherichia coli O9 HS (commensal) (Prokaryotes > Bacteria > Enterobacteria > Escherichia)
Genes are placed on KEGG's reference pathway by orthology. The organism may not use every step.

Interactions and regulation (reference wiring, genes placed by orthology)
- crr activates cyaA.
- cyaA is linked to crp via 3',5'-Cyclic AMP.
- crp induces expression of flhD and flhC.
- crp indirectly inhibits luxS.
- luxS is linked to R-THMF (relation type not given).
- R-THMF is linked to lsrR (relation type not given).
- lsrR indirectly inhibits yccZ/EcHS_A2193 [wza].
- lsrR indirectly activates EcHS_A2139 [flu].
- dksA indirectly inhibits the complex of flhD + flhC.
- The complex of flhD + flhC induces expression of flgM and fliA.
- fliA induces expression of EcHS_A3728 [pdeH].
- EcHS_A3728 [pdeH] is linked to EcHS_A1297 [ycgR] and EcHS_A1398 [gmr] via 3',5'-Cyclic diGMP.
- EcHS_A1398 [gmr] inhibits EcHS_A1458 [ydaM].
- flgM inhibits fliA.
- Guanosine 3'-diphosphate 5'-triphosphate/Guanosine 3',5'-bis(diphosphate) indirectly inhibits the complex of flhD + flhC.
- Guanosine 3'-diphosphate 5'-triphosphate/Guanosine 3',5'-bis(diphosphate) activates rpoS.
- rpoS induces expression of EcHS_A1398 [gmr], EcHS_A1458 [ydaM], csgD, EcHS_A1905 [adrB] and EcHS_A0453 [adrA].
- rpoS indirectly inhibits the complex of flhD + flhC.
- csgD induces expression of csgB, csgA, csgC, EcHS_A1905 [adrB] and EcHS_A0453 [adrA].
- barA activates uvrY by phosphorylation.
- uvrY induces expression of EcHS_A4767 [csrB] and EcHS_A4797 [csrC].
- EcHS_A4767 [csrB] inhibits csrA.
- csrA represses expression of glgC, glgA, glgP/malP, pgaB, pgaC and pgaD.
- csrA induces expression of flhD and flhC.
- EcHS_A4797 [csrC] inhibits csrA.
- sdiA induces expression of uvrY.
- arcB activates arcA by phosphorylation.
- arcA represses expression of EcHS_A4781 [arcZ].
- EcHS_A4781 [arcZ] represses expression of flhD and flhC.
- EcHS_A4781 [arcZ] induces expression of rpoS.
- EcHS_A1458 [ydaM] indirectly activates csgD.
- oxyR induces expression of oxyS.
- oxyS represses expression of flhD and flhC.
- rcsC activates yojN by phosphorylation.
- yojN activates rcsB by phosphorylation.
- Glycine is linked to gcvA (relation type not given).
- gcvA inhibits gcvR.
- gcvR induces expression of gcvB.
- gcvB indirectly inhibits csgD.
- envZ activates ompR by phosphorylation.
- ompR induces expression of EcHS_A4769 [omrA]/EcHS_A4770 [omrB].
- EcHS_A4769 [omrA]/EcHS_A4770 [omrB] represses expression of csgD.
- 3',5'-Cyclic AMP is linked to crp (relation type not given).
- crp induces expression of EcHS_A4742 [mcaS].
- EcHS_A4742 [mcaS] represses expression of csgD.
- The complex of rcsB + rcsA induces expression of rprA.
- rprA induces expression of rpoS.
- rprA represses expression of EcHS_A1458 [ydaM] and csgD.
- EcHS_A4751 [dsrA] induces expression of rpoS.

Genes
- crr (EcHS_A2552): PTS system, glucose-specific IIA component [K02777; EC 2.7.1.-]
- cyaA (EcHS_A4026): adenylate cyclase, class I [K05851; EC 4.6.1.1]
- crp (EcHS_A3554): catabolite gene activator [K10914]
- flhD (EcHS_A1988): flagellar transcriptional activator FlhD [K02403]
- flhC (EcHS_A1987): flagellar transcriptional activator FlhC [K02402]
- flgM (EcHS_A1194): negative regulator of flagellin synthesis FlgM [K02398]
- fliA (EcHS_A2021): RNA polymerase sigma factor for flagellar operon [K02405]
- dksA (EcHS_A0148): RNA polymerase-binding protein DksA [K06204]
- rpoS (EcHS_A2879): RNA polymerase sigma factor RpoS [K03087]
- EcHS_A3728: cyclic diguanylate phosphodiesterase [K21086; EC 3.1.4.52]
- EcHS_A1297: putative type IV pilus assembly protein PilZ [K21087]
- EcHS_A1458: sensory box-containing diguanylate cyclase [K21088; EC 2.7.7.65]
- EcHS_A1398: sensory box-containing diguanylate cyclase/cyclic diguanylate phosphodiesterase [K14051; EC 3.1.4.52]
- csgD (EcHS_A1158): transcriptional regulator CsgD [K04333]
- csgB (EcHS_A1160): minor curlin protein CsgB [K04335]
- csgA (EcHS_A1161): major curlin protein CsgA [K04334]
- csgC (EcHS_A1162): curli production protein CsgC [K04336]
- EcHS_A0453: MASE2 domain/diguanylate cyclase [K18968; EC 2.7.7.65]
- EcHS_A1905: cyclic diguanylate phosphodiesterase (EAL) domain protein [K21090; EC 3.1.4.52]
- luxS (EcHS_A2823): S-Ribosylhomocysteinase (LuxS) [K07173; EC 4.4.1.21]
- lsrR (EcHS_A1594): transcriptional repressor LsrR [K11531]
- yccZ (EcHS_A1092): outer membrane lipoprotein, group 4 capsule (G4C) polysaccharide [K01991]
- EcHS_A2193: polysaccharide biosynthesis/export protein [K01991]
- EcHS_A2139: antigen 43, truncation [K12687]
- sdiA (EcHS_A2015): regulatory protein SdiA [K07782]
- barA (EcHS_A2930): sensor histidine kinase/response regulator BarA [K07678; EC 2.7.13.3]
- uvrY (EcHS_A2012): response regulator UvrY [K07689]
- EcHS_A4767: CsrB/RsmB RNA family [K18515]
- EcHS_A4797: CsrC RNA family [K18516]
- csrA (EcHS_A2832): carbon storage regulator [K03563]
- glgC (EcHS_A3630): glucose-1-phosphate adenylyltransferase [K00975; EC 2.7.7.27]
- glgA (EcHS_A3629): starch synthase [K00703; EC 2.4.1.21]
- glgP (EcHS_A3628): glycogen phosphorylase [K00688; EC 2.4.1.1]
- malP (EcHS_A3615): maltodextrin phosphorylase [K00688; EC 2.4.1.1]
- pgaB (EcHS_A1138): biofilm PGA synthesis lipoprotein pgaB [K11931; EC 3.5.1.-]
- pgaC (EcHS_A1137): biofilm PGA synthesis N-glycosyltransferase PgaC [K11936; EC 2.4.1.-]
- pgaD (EcHS_A1136): biofilm PGA synthesis protein PgaD [K11937]
- oxyR (EcHS_A4195): hydrogen peroxide-inducible genes activator [K04761]
- oxyS (EcHS_A4798): oxyS RNA [K18528]
- arcB (EcHS_A3403): aerobic respiration control sensor protein ArcB [K07648; EC 2.7.13.3]
- arcA (EcHS_A4637): aerobic respiration control protein ArcA [K07773]
- EcHS_A4781: SraH RNA [K18504]
- EcHS_A4751: DsrA RNA [K18502]
- rcsC (EcHS_A2359): sensor histidine kinase/response regulator RcsC [K07677; EC 2.7.13.3]
- yojN (EcHS_A2356): sensor histidine kinase YojN [K07676; EC 2.7.13.3]
- rcsB (EcHS_A2357): capsular synthesis regulator component B [K07687]
- rcsA (EcHS_A2051): colanic acid capsular biosynthesis activation protein A [K07781]
- rprA (EcHS_A4746): rprA RNA [K18518]
- gcvA (EcHS_A2952): glycine cleavage system transcriptional activator [K03566]
- gcvR (EcHS_A2611): glycine cleavage system transcriptional repressor [K03567]
- gcvB (EcHS_A4768): gcvB RNA [K18521]
- envZ (EcHS_A3601): osmolarity sensor protein EnvZ [K07638; EC 2.7.13.3]
- ompR (EcHS_A3602): transcriptional regulatory protein OmpR [K07659]
- EcHS_A4769: sraE/rygA/rygB family RNA [K18522]
- EcHS_A4770: sraE/rygA/rygB family RNA [K18523]
- EcHS_A4742: IS061 RNA [K21091]

This pathway is Biofilm formation - Escherichia coli - Escherichia coli O9 HS (commensal).
KEGG pathway ecx02026
Class: Cellular Processes > Cellular community - prokaryotes

Bacteria inhabiting a biofilm are protected from physical stress, antimicrobials, and the host immune system, and thereby cause severe medical, environmental, and technical problems. Biofilm formation in Escherichia coli is regulated by two inversely controlled transcriptional feedforward cascades, the FlhDC/FliA cascade and the sigmaS/MlrA/CsgD cascade, which are active in post-exponentially growing and in stationary phase cells, respectively. Their final outputs, flagella production or the synthesis of the biofilm matrix components curli and cellulose, are mutually exclusive due to complementary sigma factor requirements, the abundant DNA-binding regulator FliZ, and opposite regulation by c-di-GMP. The RNA-binding protein CsrA, a central component of the global regulatory system, inhibits synthesis of the poly-N-acetyl-glucosamine (PGA) exopolysaccharide and glycogen and stimulates the expression of the flagellar master regulator FlhDC. CsrA activity is counteracted by two sRNAs, CsrB and CsrC. The lower figure shows that FlhDC, sigmaS, and CsgD, the transcription factors that control large regulons involved in flagellar and biofilm formation, serve as regulatory hubs for multiple environmental signal integration with a series of sRNAs providing distinct inputs.
